Vitamin B6 metabolism in Bacillus atrophaeus C89
Subsystem of AGORA2 Bacillus atrophaeus C89, a genome-scale metabolic model of Bacillus atrophaeus C89, version 2.01. It holds 8 reactions and 13 genes.

- D-Erythrose 4-phosphate + H2O + NAD+ <=> 4-Phospho-D-erythronate + 2 H+ + NADH in the cytosol. Erythrose 4-phosphate dehydrogenase (EC 1.2.1.72), encoded by 334727.3.1967.peg.
- 4-Phospho-D-erythronate + NAD+ <=> H+ + NADH + 2-Oxo-3-hydroxy-4-phosphobutanoate in the cytosol. Erythronate 4-phosphate (4per) dehydrogenase (EC 1.1.1.290), encoded by 334727.3.789_4.peg.
- L-glutamate + 2-Oxo-3-hydroxy-4-phosphobutanoate <=> 2-Oxoglutarate + O-Phospho-4-hydroxy-L-threonine in the cytosol. O-Phospho-4-hydroxy-L-threonine:2-oxoglutarate aminotransferase (EC 2.6.1.52), encoded by 334727.3.2795.peg.
- H2O + O-Phospho-4-hydroxy-L-threonine => 4-Hydroxy-L-threonine + phosphate in the cytosol. 4-Hydroxy-L-threonine synthase (EC 4.2.3.1), encoded by WP_003325983.1 or thrC [WP_003327095.1] or UY9_RS10245 or UY9_RS05555.
- Glyceraldehyde 3-phosphate + L-glutamine + D-ribulose 5-phosphate(2-) => L-glutamate + 3 H2O + H+ + phosphate + Pyridoxal 5-phosphate in the cytosol. Pyridoxine biosynthesis glutamine amidotransferase (EC 2.4.2.-), encoded by UY9_RS14950 or UY9_RS14955.
- ATP + Pyridoxamine => ADP + H+ + Pyridoxamine 5-phosphate in the cytosol. Pyridoxamine Kinase (EC 2.7.1.35), encoded by UY9_RS16930 or UY9_RS10250 or WP_003327096.1.
- ATP + Pyridoxal => ADP + H+ + Pyridoxal 5-phosphate in the cytosol. Pyridoxal Kinase (EC 2.7.1.35), encoded by 334727.3.1566_12.peg.
- ATP + Pyridoxine => ADP + H+ + Pyridoxine 5-phosphate in the cytosol. Pyridoxine Kinase (EC 2.7.1.35), encoded by WP_003327096.1 or UY9_RS16930 or UY9_RS10250.